Citrate cycle (TCA cycle) in Lactobacillus jensenii IM3
Subsystem of Lactobacillus jensenii IM3 (Tjmoutinho/Lactobacillus), a genome-scale metabolic model of Lactobacillus jensenii IM3. It holds 3 reactions and 3 genes.
The model file names no subsystems; reactions are grouped by the subsystem or pathway that their identifiers have in BiGG, VMH, KEGG or MetaCyc, so a group may be only a fragment of its pathway.

1. acetyl-CoA:oxaloacetate C-acetyltransferase [(pro-S)-carboxymethyl-forming, ADP-phosphorylating], EC 2.3.3.8
   ATP + CoA + Citrate <=> ADP + Phosphate + Acetyl-CoA + Oxaloacetate  (cytosol)
   Genes: 1434657_._3_._peg_._520

2. (S)-malate:NAD+ oxidoreductase, EC 1.1.1.299, 1.1.1.37
   NAD + L-Malate <=> NADH + Oxaloacetate + H+  (cytosol)
   Genes: 1434657_._3_._peg_._1031 or 1434657_._3_._peg_._1031

3. (S)-malate hydro-lyase (fumarate-forming), EC 4.2.1.2
   L-Malate <=> H2O + Fumarate  (cytosol)
   Genes: 1434657_._3_._peg_._1025

Genes: 1434657_._3_._peg_._520, 1434657_._3_._peg_._1031, 1434657_._3_._peg_._1025